A KEGG organism pathway
Organism: Treponema socranskii subsp. buccale (Prokaryotes > Bacteria > Spirochaetota > Treponema)
The steps and any description are KEGG's general ones. This genome's genes are matched to them by orthology.

Reaction sequence 1 (genes listed for only part of it):
(1) IMP => N6-(1,2-Dicarboxyethyl)-AMP. GTP + IMP + L-Aspartate <=> GDP + Orthophosphate + N6-(1,2-Dicarboxyethyl)-AMP (R01135, EC 6.3.4.4). Catalysed by adenylosuccinate synthase: purA (HRI97_09950).
(2) N6-(1,2-Dicarboxyethyl)-AMP => AMP. N6-(1,2-Dicarboxyethyl)-AMP <=> Fumarate + AMP (R01083, EC 4.3.2.2). Catalysed by adenylosuccinate lyase: HRI97_01380.
(3) AMP <=> ADP. ATP + AMP <=> 2 ADP (R00127, EC 2.7.4.3). Catalysed by adenylate kinase: HRI97_08680.
(4) ADP <=> ATP. Reaction R00331. No gene is listed for this step.

Reaction sequence 2 (genes listed for only part of it):
(1) IMP => Xanthosine 5'-phosphate. IMP + NAD+ + H2O <=> Xanthosine 5'-phosphate + NADH + H+ (R01130, EC 1.1.1.205). Catalysed by IMP dehydrogenase: HRI97_09505.
(2) Xanthosine 5'-phosphate => GMP. ATP + Xanthosine 5'-phosphate + Ammonia <=> AMP + Diphosphate + GMP (R01230, EC 6.3.5.2). Catalysed by GMP synthase (glutamine-hydrolysing): guaA (HRI97_04965). Alternatively: ATP + Xanthosine 5'-phosphate + L-Glutamine + H2O <=> AMP + Diphosphate + GMP + L-Glutamate (R01231, EC 6.3.5.2). Catalysed by GMP synthase (glutamine-hydrolysing): guaA.
(3) GMP <=> GDP. Reaction R00332. No gene is listed for this step.
(4) GDP <=> GTP. Reaction R00330. No gene is listed for this step.

Reaction sequence 3 (genes listed for only part of it):
(1) UMP <=> UDP. ATP + UMP <=> ADP + UDP (R00158, EC 2.7.4.22). Catalysed by uridylate kinase: HRI97_01670.
(2) UDP <=> UTP. Reaction R00156. No gene is listed for this step.
(3) UTP => CTP. ATP + UTP + Ammonia <=> ADP + Orthophosphate + CTP (R00571, EC 6.3.4.2). Catalysed by CTP synthase: HRI97_05000, HRI97_11055. Alternatively: ATP + UTP + L-Glutamine + H2O <=> ADP + Orthophosphate + CTP + L-Glutamate (R00573, EC 6.3.4.2). Catalysed by CTP synthase: HRI97_05000, HRI97_11055.
(4) CTP <=> CDP. Reaction R00570. No gene is listed for this step.

Reaction sequence 4 (genes listed for only part of it):
(1) UDP <=> dUDP. Reaction R02018. No gene is listed for this step.
(2) dUDP <=> dUTP. Reaction R02331. No gene is listed for this step.
(3) dUTP => dUMP. dUTP + H2O <=> dUMP + Diphosphate (R02100, EC 3.6.1.23). Catalysed by dUTP diphosphatase: dut (HRI97_03720).
(4) dUMP => dTMP. 5,10-Methylenetetrahydrofolate + dUMP + NADPH + H+ <=> Tetrahydrofolate + dTMP + NADP+ (R06613, EC 2.1.1.148). Catalysed by thymidylate synthase (FAD): HRI97_01445.
(5) dTMP => dTDP. ATP + dTMP <=> ADP + dTDP (R02094, EC 2.7.4.9). Catalysed by dTMP kinase: tmk (HRI97_04420).
(6) dTDP <=> dTTP. Reaction R02093. No gene is listed for this step.

Further reactions:
* Inosine <=> Hypoxanthine. Inosine + Orthophosphate <=> Hypoxanthine + alpha-D-Ribose 1-phosphate (R01863, EC 2.4.2.1). Catalysed by purine-nucleoside phosphorylase: deoD (HRI97_06685).
* Guanosine <=> Guanine. Guanosine + Orthophosphate <=> Guanine + alpha-D-Ribose 1-phosphate (R02147, EC 2.4.2.1). Catalysed by purine-nucleoside phosphorylase: deoD.
* Adenine <=> AMP. AMP + Diphosphate <=> Adenine + 5-Phospho-alpha-D-ribose 1-diphosphate (R00190, EC 2.4.2.7). Catalysed by adenine phosphoribosyltransferase: HRI97_08835.
* Deoxyguanosine <=> Guanine. Deoxyguanosine + Orthophosphate <=> Guanine + 2-Deoxy-D-ribose 1-phosphate (R01969, EC 2.4.2.1). Catalysed by purine-nucleoside phosphorylase: deoD.
* Uracil => UMP. UMP + Diphosphate <=> Uracil + 5-Phospho-alpha-D-ribose 1-diphosphate (R00966, EC 2.4.2.9). Catalysed by uracil phosphoribosyltransferase: HRI97_05610.
* Uridine => UMP. ATP + Uridine <=> ADP + UMP (R00964, EC 2.7.1.48). Catalysed by uridine kinase: HRI97_07395.
* Uridine => UMP. GTP + Uridine <=> GDP + UMP (R00968, EC 2.7.1.48). Catalysed by uridine kinase: HRI97_07395.
* Uridine <=> Uracil. Uridine + Orthophosphate <=> Uracil + alpha-D-Ribose 1-phosphate (R01876, EC 2.4.2.2). Catalysed by pyrimidine-nucleoside phosphorylase: HRI97_05565.
* Cytidine => CMP. ATP + Cytidine <=> ADP + CMP (R00513, EC 2.7.1.48). Catalysed by uridine kinase: HRI97_07395.
* CMP <=> CDP. ATP + CMP <=> ADP + CDP (R00512, EC 2.7.4.25). Catalysed by CMP/dCMP kinase: HRI97_04075.
* Cytidine => CMP. GTP + Cytidine <=> GDP + CMP (R00517, EC 2.7.1.48). Catalysed by uridine kinase: HRI97_07395.
* Cytidine => Uridine. Cytidine + H2O <=> Uridine + Ammonia (R01878, EC 3.5.4.5). Catalysed by cytidine deaminase: HRI97_04155.
* Cytidine <=> Cytosine. Cytidine + Orthophosphate <=> Cytosine + alpha-D-Ribose 1-phosphate (R02296, EC 2.4.2.2). Catalysed by pyrimidine-nucleoside phosphorylase: HRI97_05565.
* dCMP => dUMP. dCMP + H2O <=> dUMP + Ammonia (R01663, EC 3.5.4.12). Catalysed by dCMP deaminase: HRI97_05445.
* dUMP => dUDP. ATP + dUMP <=> ADP + dUDP (R02098, EC 2.7.4.9). Catalysed by dTMP kinase: tmk.
* dCMP <=> dCDP. ATP + dCMP <=> ADP + dCDP (R01665, EC 2.7.4.25). Catalysed by CMP/dCMP kinase: HRI97_04075.
* Deoxycytidine => Deoxyuridine. Deoxycytidine + H2O <=> Deoxyuridine + Ammonia (R02485, EC 3.5.4.5). Catalysed by cytidine deaminase: HRI97_04155.
* Thymidine <=> Thymine. Thymidine + Orthophosphate <=> Thymine + 2-Deoxy-D-ribose 1-phosphate (R01570, EC 2.4.2.2). Catalysed by pyrimidine-nucleoside phosphorylase: HRI97_05565.
* dTTP => dTMP. dTTP + H2O <=> dTMP + Diphosphate (R11323, EC 3.6.1.-). Catalysed by nucleoside triphosphate pyrophosphatase: maf (HRI97_05800).
* Adenosine <=> Adenine. Adenosine + Orthophosphate <=> Adenine + alpha-D-Ribose 1-phosphate (R01561, EC 2.4.2.1). Catalysed by purine-nucleoside phosphorylase: deoD.
* Xanthosine <=> Xanthine. Xanthosine + Orthophosphate <=> Xanthine + alpha-D-Ribose 1-phosphate (R02297, EC 2.4.2.1). Catalysed by purine-nucleoside phosphorylase: deoD.
* ATP => dATP. ATP + Formate <=> dATP + CO2 + H2O (R11634, EC 1.1.98.6). Catalysed by ribonucleoside-triphosphate reductase (formate): nrdD (HRI97_04095), HRI97_05170.
* GTP => dGTP. GTP + Formate <=> dGTP + CO2 + H2O (R11633, EC 1.1.98.6). Catalysed by ribonucleoside-triphosphate reductase (formate): nrdD, HRI97_05170.
* UTP => UMP. UTP + H2O <=> UMP + Diphosphate (R00662, EC 3.6.1.-). Catalysed by nucleoside triphosphate pyrophosphatase: maf.
* UTP => dUTP. UTP + Formate <=> dUTP + CO2 + H2O (R11635, EC 1.1.98.6). Catalysed by ribonucleoside-triphosphate reductase (formate): nrdD, HRI97_05170.
* CTP => CMP. CTP + H2O <=> CMP + Diphosphate (R00515, EC 3.6.1.-). Catalysed by nucleoside triphosphate pyrophosphatase: maf.
* CTP => dCTP. CTP + Formate <=> dCTP + CO2 + H2O (R11636, EC 1.1.98.6). Catalysed by ribonucleoside-triphosphate reductase (formate): nrdD, HRI97_05170.
* XTP => Xanthosine 5'-phosphate. XTP + H2O <=> Xanthosine 5'-phosphate + Diphosphate (R02720, EC 3.6.1.66). Catalysed by XTP/dITP diphosphohydrolase: rdgB (HRI97_05125).
* dITP => 2'-Deoxyinosine 5'-phosphate. dITP + H2O <=> 2'-Deoxyinosine 5'-phosphate + Diphosphate (R03531, EC 3.6.1.66). Catalysed by XTP/dITP diphosphohydrolase: rdgB.
* Deoxyinosine <=> Hypoxanthine. Deoxyinosine + Orthophosphate <=> Hypoxanthine + 2-Deoxy-D-ribose 1-phosphate (R02748, EC 2.4.2.1). Catalysed by purine-nucleoside phosphorylase: deoD.
* dAMP <=> dADP. ATP + dAMP <=> ADP + dADP (R01547, EC 2.7.4.3). Catalysed by adenylate kinase: HRI97_08680.
* Deoxyadenosine <=> Adenine. Deoxyadenosine + Orthophosphate <=> Adenine + 2-Deoxy-D-ribose 1-phosphate (R02557, EC 2.4.2.1). Catalysed by purine-nucleoside phosphorylase: deoD.

The pathway described above: Nucleotide metabolism - Treponema socranskii subsp. buccale
KEGG pathway tsk01232
Class: Pathway map
